Glyoxylate and dicarboxylate metabolism - Staphylococcus aureus CA-347 (MRSA)
KEGG pathway sauc00630
Organism: Staphylococcus aureus CA-347 (MRSA) (Prokaryotes > Bacteria > Bacilli > Staphylococcus)
Derived from the reference map by orthology, which does not show that the pathway is active here.
Class: Metabolism > Carbohydrate metabolism

[Reactions]
* Acetyl-CoA => Acetoacetyl-CoA. 2 Acetyl-CoA <=> CoA + Acetoacetyl-CoA (R00238, EC 2.3.1.9). Catalysed by acetyl-CoA C-acetyltransferase: thlA (CA347_367), CA347_591.
* 2-Phosphoglycolate => Glycolate. 2-Phosphoglycolate + H2O <=> Glycolate + Orthophosphate (R01334, EC 3.1.3.18). Catalysed by phosphoglycolate phosphatase: CA347_571, CA347_588.
* Hydrogen peroxide => Oxygen. 2 Hydrogen peroxide <=> Oxygen + 2 H2O (R00009, EC 1.11.1.6). Catalysed by catalase: CA347_1273.
* Glycine => L-Serine. 5,10-Methylenetetrahydrofolate + Glycine + H2O <=> Tetrahydrofolate + L-Serine (R00945, EC 2.1.2.1). Catalysed by glycine hydroxymethyltransferase: glyA (CA347_2192).
* Hydroxypyruvate => D-Glycerate. D-Glycerate + NAD+ <=> Hydroxypyruvate + NADH + H+ (R01388, EC 1.1.1.26). Catalysed by glyoxylate reductase: gyaR (CA347_851).
* Glycine => Ammonia. Glycine + Tetrahydrofolate + NAD+ <=> 5,10-Methylenetetrahydrofolate + Ammonia + CO2 + NADH + H+ (R01221, EC 1.4.1.27). Catalysed by glycine cleavage system P protein (glycine dehydrogenase) subunit 1: CA347_1533; glycine cleavage system P protein (glycine dehydrogenase) subunit 2: CA347_1532; dihydrolipoyl dehydrogenase: lpdA (CA347_1011), lpdA (CA347_1516); glycine cleavage system T protein (aminomethyltransferase): gcvT (CA347_1534); glycine cleavage system H protein: gcvH (CA347_826).
* Acetyl-CoA + Oxaloacetate <=> Citrate. Citrate + CoA <=> Acetyl-CoA + H2O + Oxaloacetate (R00351, EC 2.3.3.5). Catalysed by 2-methylcitrate synthase: citZ (CA347_1687).
* Citrate <=> cis-Aconitate. Citrate <=> cis-Aconitate + H2O (R01325, EC 4.2.1.3). Catalysed by aconitate hydratase A / 2-methylisocitrate dehydratase: acnA (CA347_1288).
* cis-Aconitate <=> Isocitrate. Isocitrate <=> cis-Aconitate + H2O (R01900, EC 4.2.1.3). Catalysed by aconitate hydratase A / 2-methylisocitrate dehydratase: acnA.
* Formate <=> CO2. Formate + NAD+ <=> H+ + CO2 + NADH (R00519, EC 1.17.1.9). Catalysed by formate dehydrogenase major subunit: CA347_2387.
* Glycolate <=> Glyoxylate. Glycolate + NAD+ <=> Glyoxylate + NADH + H+ (R00717, EC 1.1.1.26). Catalysed by glyoxylate reductase: gyaR.
* L-Glutamate => L-Glutamine. ATP + L-Glutamate + Ammonia <=> ADP + Orthophosphate + L-Glutamine (R00253, EC 6.3.1.2). Catalysed by glutamine synthetase: glnA (CA347_1226).
* D-Glycerate => 2-Phospho-D-glycerate. D-Glycerate + ATP <=> 2-Phospho-D-glycerate + ADP (R08572, EC 2.7.1.165). Catalysed by glycerate 2-kinase: CA347_2512, CA347_760.
* Acetate => Acetyl-CoA. ATP + Acetate + CoA <=> AMP + Diphosphate + Acetyl-CoA (R00235, EC 6.2.1.1). Catalysed by acetyl-CoA synthetase: CA347_1723, CA347_2685.

[Compounds on the reference map, across all species]
Oxygen; CO2; Ammonia; Pyruvate; Acetyl-CoA; L-Glutamate; 2-Oxoglutarate; Hydrogen peroxide; Acetate; Oxaloacetate; Glycine; Succinate; Glyoxylate; L-Aspartate; Formate; L-Glutamine; L-Serine; Succinyl-CoA; Propanoyl-CoA; Glycerone phosphate; Butanoyl-CoA; (S)-Malate; Citrate; Glycolate; Hydroxypyruvate; 3-Phospho-D-glycerate; Oxalate; D-Glycerate; Glycolaldehyde; Isocitrate; Oxalyl-CoA; Acetoacetyl-CoA; cis-Aconitate; meso-Tartaric acid; 2-Phospho-D-glycerate; (S)-Methylmalonyl-CoA; Formyl-CoA; Crotonoyl-CoA; Pentanoyl-CoA; (R,R)-Tartaric acid; Dihydroxyfumarate; 2-Phosphoglycolate; 4-Hydroxy-2-oxoglutarate; 2-Hydroxy-3-oxopropanoate; D-Ribulose 1,5-bisphosphate; (R)-Methylmalonyl-CoA; Ethylene glycol; Mesaconate; 3-Ethylmalate; 3-Oxalomalate; 3-Propylmalate; Formyl phosphate; 2-Hydroxy-3-oxoadipate; 2-Hydroxy-3-oxosuccinate; trans-2,3-Epoxysuccinate; (R)-3-Hydroxybutanoyl-CoA; L-threo-3-Methylaspartate; L-Malyl-CoA; Iminoaspartate; L-erythro-3-Methylmalyl-CoA; 2-Methylfumaryl-CoA; N-Formylderivatives; (2S)-Ethylmalonyl-CoA; (2S)-Methylsuccinyl-CoA; D-erythro-3-Hydroxyaspartate; (2R)-Ethylmalonyl-CoA; D-Ribulose 1-phosphate

[Modules complete in this genome]
* Glycine cleavage system (M00621)

[Related pathways]
* Glycolysis / Gluconeogenesis; Citrate cycle (TCA cycle); Pentose phosphate pathway; Ascorbate and aldarate metabolism; Fatty acid degradation; Purine metabolism; Alanine, aspartate and glutamate metabolism; Glycine, serine and threonine metabolism; Cysteine and methionine metabolism; Pyruvate metabolism; Carbon fixation by Calvin cycle; Vitamin B6 metabolism; Nitrogen metabolism
